EcuniculiGBM1 (maureencarey/paradigm): Exchange and demand reactions
Organism: an organism or community that the file does not name
161 reactions.

Boundary reactions, extracellular, both ways: L-Aspartate; CO2; Cu+; L-Cysteine; Dodecanoate (n-C12:0); Phosphoethanolamine KDO(2)-lipid (A); Iron (Fe3+); Gamma-butyrobetaine; Isethionic acid; Potassium; Sodium; (O16 antigen)x4 core oligosaccharide lipid A; Protoheme C34H30FeN4O4; Putrescine; Tetradecanoate (n-C14:0); Zinc; H+; Citrate; Cold adapted KDO(2)-lipid (A); Core oligosaccharide lipid A diphosphate; L-Carnitine; Reduced glutathione; L-Histidine; IMP; L-Lysine; Magnesium; Manganese; Molybdate; Octadecenoate (n-C18:1); Ornithine; Phosphate; Sulfate; Sulfoacetate; Trehalose; KDO(2)-lipid IV(A); H2O; Ergosterol; Hexadecanoate (n-C16:0); Hexadecenoate (n-C16:1); Octadecanoate (n-C18:0); L-Glutamate; O2; L-Proline; D-Ribose; Sulfite; Zymosterol; D-Glucose; Spermidine; Choline sulfate; Bicarbonate; D-Xylose; Thiosulfate; Calcium; L-Arginine; D-Galactose; D-Methionine; Fe2+; IDP; Cys Gly; Glycine betaine; Nickel; Two linked disacharide pentapeptide and tripeptide murein units (uncrosslinked, middle of chain); Phosphatidylethanolamine (18:0/18:2(9Z,12Z)); Phosphatidylethanolamine (18:1(11Z)/18:2(9Z,12Z)); Phosphatidylethanolamine (18:1(11Z)/18:3(5Z,9Z,12Z)); Phosphatidylethanolamine (18:1(9Z)/18:1(9Z)); Phosphatidylethanolamine (18:1(9Z)/18:4(5Z,9Z,12Z,15Z)); Phosphatidylglycerophosphate (1-(11Z)-octadecenoyl,2-hexadecanoyl, 18:1(11Z)/16:0); Cadmium; Crotonobetaine; ARSENOBETAINE C5H11AsO2; L-Methionine; Methanesulfonate; Proline betaine; Decanoate (n-C10:0); Butanesulfonate; Choline; (enterobacterial common antigen)x4 core oligosaccharide lipid A; Ethanesulfonate; Hexanoate (n-C6:0); Core oligosaccharide lipid A; KDO(2)-lipid (A); Octanoate (n-C8:0); Tungstate; Fecosterol; Peptide; 1' Phosphoethanolamin lipidIVa; Chromate; Two disacharide linked murein units, pentapeptide corsslinked tripeptide (A2pm->A2pm) (middle of chain); 1-Phosphatidyl-D-myo-inositol (1-(9Z)-octadecenoyl,2-hexadecanoyl, 18:1(9Z)/16:0); Phosphatidylethanolamine (18:0/18:1(9Z)); Phosphatidylethanolamine (18:1(9Z)/18:2(9Z,12Z)); Phosphatidylglycerol (1-(11Z)-octadecenoyl,2-hexadecanoyl, 18:1(11Z)/16:0); Phosphatidylglycerol (1-(9Z)-octadecenoyl,2-hexadecanoyl, 18:1(9Z)/16:0); Phosphatidylglycerophosphate (1-(9Z)-octadecenoyl,2-hexadecanoyl, 18:1(9Z)/16:0); Cob II alamin; Ectoine; Ferrichrome C24H38FeN9O11; Tetradecenoate (n-C14:1); D-Allose; 4-Amino-4-deoxy-L-arabinose modified core oligosaccharide lipid A; Episterol; Co2+; Phosphatidylethanolamine (18:0/18:3(5Z,9Z,12Z)); Phosphatidylethanolamine (18:0/18:4(5Z,9Z,12Z,15Z)); Phosphatidylethanolamine (18:1(11Z)/18:1(9Z)); Phosphatidylethanolamine (18:1(11Z)/18:4(5Z,9Z,12Z,15Z)); Phosphatidylethanolamine (18:2(9Z,12Z)/18:3(5Z,9Z,12Z)); Lanosterol; Chitobiose; 1-Phosphatidyl-D-myo-inositol (1-(11Z)-octadecenoyl,2-hexadecanoyl, 18:1(11Z)/16:0); Phosphatidylethanolamine (18:1(9Z)/18:3(5Z,9Z,12Z)); Periplasmic lipid A binding protein; 1' Phosphoethanolamin lipidIVa; Phosphatidylethanolamine (dihexadecanoyl, n-C16:0); Phosphatidylethanolamine (dihexadec-9enoyl, n-C16:1); Phosphatidylglycerol (didodecanoyl, n-C12:0); Phosphatidylglycerol (ditetradecanoyl, n-C14:0); Phosphatidylglycerol (dioctadec-11-enoyl, n-C18:1); Heptosyl-glucosyl-heptosyl-heptosyl-kdo2-lipidA; Phosphatidylglycerophosphate (dihexadec-9-enoyl, n-C16:1); Heptosyl-glucosyl-heptosyl-heptosyl-kdo2-lipidA (glucosediamine); Phosphatidylglycerophosphate (dioctadecanoyl, n-C18:0); Phosphatidylserine (ditetradecanoyl, n-C14:0); Phosphatidylserine (dioctadecanoyl, n-C18:0); Two disacharide linked murein units, tripeptide crosslinked tripeptide (A2pm->A2pm) (middle of chain); Two linked disacharide tripeptide murein units (uncrosslinked, middle of chain); Phosphatidylserine (didodecanoyl, n-C12:0); Phosphatidylserine (dihexadecanoyl, n-C16:0); Phosphatidylethanolamine (ditetradecanoyl, n-C14:0); Phosphatidylglycerol (dihexadecanoyl, n-C16:0); Phosphatidylglycerophosphate (didodecanoyl, n-C12:0); Phosphatidylglycerophosphate (ditetradec-7-enoyl, n-C14:1); 1,2-didodecanoyl-sn-glycerol 3-phosphate; 1,2-dioctadecanoyl-sn-glycerol 3-phosphate; 1,2-dioctadec-11-enoyl-sn-glycerol 3-phosphate; Phosphatidylserine (dioctadec-11-enoyl, n-C18:1); Phosphatidylethanolamine (didodecanoyl, n-C12:0); Phosphatidylethanolamine (dioctadecanoyl, n-C18:0); Phosphatidylethanolamine (dioctadec-11-enoyl, n-C18:1); Phosphatidylglycerol (ditetradec-7-enoyl, n-C14:1); Phosphatidylglycerol (dioctadecanoyl, n-C18:0); Phosphatidylglycerophosphate (ditetradecanoyl, n-C14:0); 1,2-dihexadec-9-enoyl-sn-glycerol 3-phosphate; Phosphatidylethanolamine (ditetradec-7-enoyl, n-C14:1); Phosphatidylglycerol (dihexadec-9-enoyl, n-C16:1); Phosphatidylglycerophosphate (dihexadecanoyl, n-C16:0); Phosphatidylglycerophosphate (dioctadec-11-enoyl, n-C18:1); 1,2-ditetradec-7-enoyl-sn-glycerol 3-phosphate; 1,2-ditetradecanoyl-sn-glycerol 3-phosphate.
Boundary reactions, extracellular, both ways: 1,2-dihexadecanoyl-sn-glycerol 3-phosphate; Phosphatidylserine (ditetradec-7-enoyl, n-C14:1); Phosphatidylserine (dihexadec-9-enoyl, n-C16:1); protein; Beta-1,3/1,4-glucan (Barley, n=1500, Glc beta1->3,4 Glc); Leucylleucine; Valyl-Leucyl-Phenylalanine; Leucyl-Leucyl-Tryptophan; Isoleucyl-Arginyl-Isoleucine; Arginyl-Seryl-Serine; Leucyl-Tyrosyl-Tyrosine.